# De Novo Triacylglycerol Biosynthesis TG(i-22:0/10:0/10:0) (SMP0041579, PW042483)

Organism: Homo sapiens
Category: Metabolic

## Summary
A triglyceride (TG, triacylglycerol, TAG, or triacylglyceride) is an ester derived from glycerol and three fatty acids. Triglycerides are the main constituents of body fat in humans and other animals, as well as vegetable fat. They are also present in the blood to enable the bidirectional transference of adipose fat and blood glucose from the liver, and are a major component of human skin oils. (Wikipedia) De novo biosynthesis of triglycerides is also known as the phosphatidic acid pathway, and it is mainly associated with the liver and adipose tissue. All membrane-localized enzymes are coloured dark green in the image. First, dihydroxyacetone phosphate (or glycerone phosphate) from glycolysis is used by the cytosolic enzyme glycerol-3-phosphate dehydrogenase [NAD(+)] to synthesize sn-glycerol 3-phosphate. Second, the mitochondrial outer membrane enzyme glycerol-3-phosphate acyltransferase esterifies an acyl-group to the sn-1 position of sn-glycerol 3-phosphate to form 1-acyl-sn-glycerol 3-phosphate (lysophosphatidic acid or LPA). The next three steps are localized to the endoplasmic reticulum membrane. The enzyme 1-acyl-sn-glycerol-3-phosphate acyltransferase converts LPA into phosphatidic acid (1,2-diacyl-sn-glycerol 3-phosphate) by esterifying an acyl-group to the sn-2 position of the glycerol backbone. Next, magnesium-dependent phosphatidate phosphatase catalyzes the conversion of phosphatidic acid into diacylglycerol. Last, the enzyme diacylglycerol O-acyltransferase synthesizes triacylglycerol from diacylglycerol and a fatty acyl-CoA.

## Proteins
Glycerol-3-phosphate acyltransferase 1, mitochondrial (GPAM, Q9HCL2); Glycerol-3-phosphate dehydrogenase [NAD(+)], cytoplasmic (GPD1, P21695); 1-acyl-sn-glycerol-3-phosphate acyltransferase alpha (AGPAT1, Q99943); Diacylglycerol O-acyltransferase 1 (DGAT1, O75907); Phosphatidate phosphatase LPIN1 (LPIN1, Q14693)

## Metabolites
Coenzyme A; DG(i-22:0/10:0/0:0); Decanoyl-CoA; Dihydroxyacetone phosphate; Glycerol 3-phosphate; Hydrogen Ion; Isodocosanoyl-CoA; LPA(i-22:0/0:0); NAD; NADH; PA(i-22:0/10:0); Phosphate; TG(i-22:0/10:0/10:0); Water

## Steps
1. NADH + Dihydroxyacetone phosphate + Hydrogen Ion => NAD + Glycerol 3-phosphate; enzyme: Glycerol-3-phosphate dehydrogenase [NAD(+)], cytoplasmic (GPD1)
2. Isodocosanoyl-CoA + Glycerol 3-phosphate => Coenzyme A + LPA(i-22:0/0:0); enzyme: Glycerol-3-phosphate acyltransferase 1, mitochondrial (GPAM)
3. LPA(i-22:0/0:0) + Decanoyl-CoA => Coenzyme A + PA(i-22:0/10:0); enzyme: 1-acyl-sn-glycerol-3-phosphate acyltransferase alpha (AGPAT1)
4. PA(i-22:0/10:0) + Water => DG(i-22:0/10:0/0:0) + Phosphate; enzyme: Phosphatidate phosphatase LPIN1 (LPIN1)
5. DG(i-22:0/10:0/0:0) + Decanoyl-CoA => Coenzyme A + TG(i-22:0/10:0/10:0); enzyme: Diacylglycerol O-acyltransferase 1 (DGAT1)

## Linked pathways
Glycolysis via Dihydroxyacetone phosphate

## References
PMID 18238778, PMID 21873652, PMID 16214399, PMID 8944226, PMID 24549054, PMID 7772607, PMID 14702039, PMID 17974005